One subsystem of AGORA2 Bacillus cereus HuA2 1, a genome-scale metabolic model of Bacillus cereus HuA2 1, version 2.01: 23 reactions and 35 genes.

- Acetyl-CoA + Butanoyl-CoA <=> 3-Oxohexanoyl-CoA + CoA in the cytosol. acetyl-CoA C-acyltransferase (butanoyl-CoA) (r) (EC 2.3.1.16), encoded by IG3_RS23400 or (IG3_RS15415 or IG3_RS24965 or IG3_RS17875) or (WP_002137720.1 or IG3_RS15415 or WP_002139262.1 or WP_002089769.1 or IG3_RS17875 or WP_002088386.1 or IG3_RS24965).
- Acetyl-CoA + Hexanoyl-CoA (n-C6:0CoA) <=> 3-Oxooctanoyl-CoA + CoA in the cytosol. acetyl-CoA C-acyltransferase (hexanoyl-CoA) (r) (EC 2.3.1.16), encoded by IG3_RS23400 or (IG3_RS15415 or IG3_RS17875 or IG3_RS24965).
- Acetyl-CoA + Octanoyl-CoA (n-C8:0CoA) <=> 3-Oxodecanoyl-CoA + CoA in the cytosol. acetyl-CoA C-acyltransferase (octanoyl-CoA) (r) (EC 2.3.1.16), encoded by IG3_RS23400 or (IG3_RS24965 or IG3_RS17875 or IG3_RS15415).
- Acetyl-CoA + Decanoyl-CoA (n-C10:0CoA) <=> 3-Oxododecanoyl-CoA + CoA in the cytosol. acetyl-CoA C-acyltransferase (decanoyl-CoA) (r) (EC 2.3.1.16), encoded by IG3_RS23400 or (IG3_RS15415 or IG3_RS24965 or IG3_RS17875).
- Acetyl-CoA + Dodecanoyl-CoA (n-C12:0CoA) <=> 3-Oxotetradecanoyl-CoA + CoA in the cytosol. acetyl-CoA C-acyltransferase (dodecanoyl-CoA) (r) (EC 2.3.1.16), encoded by IG3_RS23400 or (IG3_RS17875 or IG3_RS24965 or IG3_RS15415).
- Acetyl-CoA + Tetradecanoyl-CoA (n-C14:0CoA) <=> 3-oxopalmitoyl-CoA(4-) + CoA in the cytosol. acetyl-CoA C-acyltransferase (tetradecanoyl-CoA) (r) (EC 2.3.1.16), encoded by IG3_RS23400 or (IG3_RS15415 or IG3_RS17875 or IG3_RS24965).
- H2O + O-Acylcarnitine <=> R total + L-Carnitine + H+ in the cytosol. O-Acylcarnitine acylhydrolase, encoded by IG3_RS16150.
- Acetyl-CoA + ATP + Bicarbonate => ADP + H+ + Malonyl-CoA + phosphate in the cytosol. Acetyl Coenzyme A Carboxylase (EC 6.4.1.2), encoded by WP_002136442.1 or (IG3_RS03945 or IG3_RS00200 or IG3_RS28200).
- acyl carrier protein + Malonyl-CoA <=> CoA + Malonyl-[acyl-carrier protein] in the cytosol. Malonyl Coenzyme A-Acp Transacylase (EC 2.3.1.85), encoded by WP_002135677.1 or IG3_RS06560 or IG3_RS06555 or IG3_RS31465 or WP_002137947.1 or IG3_RS16725.
- Malonate + Acetyl-ACP <=> Acetate + Malonyl-[acyl-carrier protein] in the cytosol. acetyl-[acyl-carrier-protein]: malonateS-[acyl-carrier-protein]transferase, encoded by WP_002138645.1.
- cis,cis-11,14-eicosadienoyl-CoA + H2O => CoA + Cis,Cis-11,14-Eicosadienoic Acid + H+ in the cytosol. Acylcoa Hydrolase, Cis, Cis-11, 14-Eicosadienoyl Coenzyme A, encoded by IG3_RS25855 or WP_002204005.1.
- (13Z,16Z)-Docosadi-13,16-enoyl-CoA + H2O <=> CoA + 13,16-Docosadienoic acid + 2 H+ in the cytosol. (13Z,16Z)-Docosadi-13,16-enoyl-CoA hydrolase, encoded by WP_002204005.1 or IG3_RS25855.
- H2O + Octanoyl-ACP (n-C8:0ACP) => acyl carrier protein + H+ + octanoate (n-C8:0) in the cytosol. fatty-acyl-ACP hydrolase (EC 3.1.2.21), encoded by WP_002204005.1 or IG3_RS25855.
- acyl carrier protein + Acetyl-CoA <=> Acetyl-ACP + CoA in the cytosol. Acetyl Coenzyme A Acp Transacylase (EC 2.3.1.38), encoded by (IG3_RS03080 or IG3_RS06775) and (IG3_RS31430 or IG3_RS03085).
- Decanoyl-ACP (n-C10:0ACP) + H2O <=> acyl carrier protein + caprate + H+ in the cytosol. fatty-acyl-ACP hydrolase, encoded by IG3_RS25855 or WP_002204005.1.
- (S)-3-Hydroxyacyl-CoA + NAD+ <=> 3-Oxoacyl-CoA + H+ + NADH in the cytosol. (3S)-3-Hydroxyacyl-CoA:NAD+ oxidoreductase, encoded by WP_002139261.1 or IG3_RS24960.
- NADP+ + (R)-3-Hydroxyacyl-CoA <=> 3-Oxoacyl-CoA + H+ + NADPH in the cytosol. (3R)-3-Hydroxyacyl-CoA:NADP+ oxidoreductase, encoded by IG3_RS03740 or WP_000250406.1.
- 3-Hydroxybutanoyl-CoA + NADP+ <=> Acetoacetyl-CoA + 2 H+ + NADPH in the cytosol. (S)-3-Hydroxybutanoyl-CoA:NADP+ oxidoreductase, encoded by WP_002016322.1 or IG3_RS23405.
- clupanodonyl CoA + H2O => clupanodonic acid + CoA + H+ in the cytosol. Palmitoyl Coenzyme A Hydrolase (EC 3.1.2.2), encoded by WP_002204005.1 or IG3_RS25855.
- 11Z,14Z,17Z-Eicosatrienoyl Coenzyme A + H2O => 11,14,17-Eicosatrienoic acid + CoA + H+ in the cytosol. Palmitoyl Coenzyme A Hydrolase (EC 3.1.2.2), encoded by WP_002204005.1 or IG3_RS25855.
- adrenyl coenzyme A + H2O => adrenic acid + CoA + H+ in the cytosol. Palmitoyl Coenzyme A Hydrolase (EC 3.1.2.2), encoded by WP_002204005.1 or IG3_RS25855.
- O2 + Palmitoyl-CoA (n-C16:0CoA) + All-trans-Retinol => Retinyl Palmitate + CoA + H2O in the cytosol. Palmitoyl-CoA:retinol O-acyltransferase, encoded by IG3_RS23205 or WP_002016367.1.
- H2O + leukotriene C4(2-) <=> L-glutamate + Leukotriene D4 in the cytosol. (5-Glutamyl)-Peptide:Amino-Acid 5-Glutamyltransferase Arachidonic Acid Metabolism (EC 3.4.19.14), encoded by WP_002137481.1.

Genes: WP_002138645.1, IG3_RS23400, IG3_RS15415, IG3_RS24965, IG3_RS17875, WP_002137720.1, WP_002139262.1, WP_002089769.1, WP_002088386.1, IG3_RS16150, WP_002136442.1, IG3_RS03945, IG3_RS00200, IG3_RS28200, IG3_RS03080, IG3_RS06775, IG3_RS31430, IG3_RS03085, IG3_RS25855, WP_002204005.1, WP_002139261.1, IG3_RS24960, IG3_RS03740, WP_000250406.1, WP_002016322.1, IG3_RS23405, WP_002135677.1, IG3_RS06560, IG3_RS06555, IG3_RS31465, WP_002137947.1, IG3_RS16725, IG3_RS23205, WP_002016367.1, WP_002137481.1

Subsystem: Fatty acid oxidation